D-Glutamine and D-glutamate metabolism in Vibrio atlanticus
Subsystem of KBase model GCF_000091465.1, a genome-scale metabolic model of Vibrio atlanticus. It holds 3 reactions and 3 genes.
The model file names no subsystems; reactions are grouped by the subsystem or pathway that their identifiers have in BiGG, VMH, KEGG or MetaCyc, so a group may be only a fragment of its pathway.

1. UDP-N-acetylmuramate:L-alanine ligase (ADP-forming) (rxn02286_c0), EC 6.3.2.8
   ATP + L-Alanine + UDP-MurNAc => ADP + Phosphate + H+ + UDP-N-acetylmuramoyl-L-alanine  (cytosol)
   Genes: VS_RS02105

2. UDP-N-acetylmuramoyl-L-alanine:D-glutamate ligase(ADP-forming) (rxn02008_c0), EC 6.3.2.9
   ATP + D-Glutamate + UDP-N-acetylmuramoyl-L-alanine => ADP + Phosphate + H+ + UDP-N-acetylmuramoyl-L-alanyl-D-glutamate  (cytosol)
   Genes: VS_RS02090

3. glutamate racemase (rxn00193_c0), EC 5.1.1.3
   L-Glutamate <=> D-Glutamate  (cytosol)
   Genes: VS_RS14070